Galactose metabolism in Paucilactobacillus wasatchensis
Subsystem of Lactobacillus sp. WDC04 (Tjmoutinho/Lactobacillus), a genome-scale metabolic model of Paucilactobacillus wasatchensis. It holds 9 reactions and 7 genes.
The model file names no subsystems; reactions are grouped by the subsystem or pathway that their identifiers have in BiGG, VMH, KEGG or MetaCyc, so a group may be only a fragment of its pathway.

- UTP + D-Tagatose 6-phosphate ⇌ UDP + H+ + D-Tagatose 1,6-biphosphate in the cytosol. UTP:D-Tagatose 6-phosphate 1-phosphotransferase (EC 2.7.1.11), encoded by 1335616_._4_._peg_._1038 or 1335616_._4_._peg_._1629.
- CTP + D-Tagatose 6-phosphate ⇌ H+ + CDP + D-Tagatose 1,6-biphosphate in the cytosol. CTP:D-Tagatose 6-phosphate 1-phosphotransferase (EC 2.7.1.11), encoded by 1335616_._4_._peg_._1038 or 1335616_._4_._peg_._1629.
- ATP + D-Tagatose 6-phosphate ⇌ ADP + H+ + D-Tagatose 1,6-biphosphate in the cytosol. ATP:D-tagatose-6-phosphate 1-phosphotransferase (EC 2.7.1.11, 2.7.1.144, 2.7.1.56), encoded by (1335616_._4_._peg_._1038 or 1335616_._4_._peg_._1629) or 1335616_._4_._peg_._1166.
- ITP + D-Tagatose 6-phosphate ⇌ H+ + IDP + D-Tagatose 1,6-biphosphate in the cytosol. ITP:D-Tagatose 6-phosphate 1-phosphotransferase (EC 2.7.1.11), encoded by 1335616_._4_._peg_._1038 or 1335616_._4_._peg_._1629.
- UDP-glucose ⇌ UDP-galactose in the cytosol. UDPglucose 4-epimerase (EC 5.1.3.2), encoded by 1335616_._4_._peg_._1158.
- UDP-galactose ⇌ UDP-D-galacto-1,4-furanose in the cytosol. UDP-D-galactopyranose furanomutase (EC 5.4.99.9), encoded by 1335616_._4_._peg_._893.
- UTP + D-Galactose 1-phosphate ⇌ PPi + UDP-galactose in the cytosol. UTP:alpha-D-galactose-1-phosphate uridylyltransferase (EC 2.7.7.10), encoded by 1335616_._4_._peg_._1165.
- 2-Dehydro-3-deoxy-D-galactonate 6-phosphate ⇌ Pyruvate + Glyceraldehyde3-phosphate in the cytosol. 2-dehydro-3-deoxy-D-galactonate-6-phosphate D-glyceraldehyde-3-phosphate-lyase (pyruvate-forming) (EC 4.1.2.21, 4.1.2.55), encoded by 1335616_._4_._peg_._1719.
- ATP + Galactose ⇌ ADP + H+ + D-Galactose 1-phosphate in the cytosol. ATP:D-galactose 1-phosphotransferase (EC 2.7.1.6), encoded by 1335616_._4_._peg_._1166.